Nucleotide salvage pathway in Listeria monocytogenes
Subsystem of Listeria_monocytogenes_SLCC_7179 (opencobra/cobratoolbox), a genome-scale metabolic model of Listeria monocytogenes. It holds 4 reactions and 4 genes.

1. Adenine Phosphoribosyltransferase (ADPT), EC 2.4.2.7, 2.4.2.8
   Adenine + 5-Phospho-alpha-D-ribose 1-diphosphate => AMP + Diphosphate  (cytosol)
   Genes: 879090.7.peg.1500

2. Guanine Phosphoribosyltransferase (GUAPRT), EC 2.4.2.22, 2.4.2.7, 2.4.2.8
   Guanine + 5-Phospho-alpha-D-ribose 1-diphosphate => GMP + Diphosphate  (cytosol)
   Genes: 879090.7.peg.217

3. Hypoxanthine Phosphoribosyltransferase (Hypoxanthine) (HXPRT), EC 2.4.2.8
   Hypoxanthine + 5-Phospho-alpha-D-ribose 1-diphosphate => IMP + Diphosphate  (cytosol)
   Genes: 879090.7.peg.217

4. uracil phosphoribosyltransferase (UPPRT), EC 2.4.2.9
   5-Phospho-alpha-D-ribose 1-diphosphate + uracil => Diphosphate + UMP  (cytosol)
   Genes: (879090.7.peg.2456 or 879090.7.peg.1817) and 879090.7.peg.1817